One subsystem of Nostoc-punctiforme (paromita98/RECONSTRUCTION-OF-GENOME-SCALE-METABOLIC-MODEL), a genome-scale metabolic model of Nostoc punctiforme: 5 reactions and 1 gene.

reaction | equation | compartment | EC | gene rule | PMID
carotenoid beta-end group lyase (decyclizing) | Lycopene -> gamma-Carotene | cytosol | 5.5.1.19 | NC_010628_1_5025840_5023750 | -
carotenoid beta-end group lyase (decyclizing) | gamma-Carotene -> beta-Carotene | cytosol | 5.5.1.19 | NC_010628_1_5025840_5023750 | -
carotenoid beta-end group lyase (decyclizing) | delta-Carotene -> alpha-Carotene | cytosol | 5.5.1.19 | NC_010628_1_5025840_5023750 | -
carotenoid beta-end group lyase (decyclizing) | Neurosporene -> beta-Zeacarotene | cytosol | 5.5.1.19 | NC_010628_1_5025840_5023750 | -
carotenoid beta-end group lyase (decyclizing) | beta-Zeacarotene -> 7,8-Dihydro-beta-carotene | cytosol | 5.5.1.19 | NC_010628_1_5025840_5023750 | -

Subsystem: delta-carotene biosynthesis